# Cardiolipin Biosynthesis CL(18:4(6Z,9Z,12Z,15Z)/20:5(5Z,8Z,11Z,14Z,17Z)/16:0/14:0) (SMP0660831)

Organism: Rattus norvegicus
Category: Metabolite Pathway / Metabolic
Propagated by homology from SMP022025

## Summary
Cardiolipin (CL) is an important component of the inner mitochondrial membrane where it constitutes about 20% of the total lipid composition. It is essential for the optimal function of numerous enzymes that are involved in mitochondrial energy metabolism (Wikipedia). Cardiolipin biosynthesis occurs mainly in the mitochondria, but there also exists an alternative synthesis route for CDP-diacylglycerol that takes place in the endoplasmic reticulum. This second route may supplement this pathway. All membrane-localized enzymes are coloured dark green in the image. First, dihydroxyacetone phosphate (or glycerone phosphate) from glycolysis is used by the cytosolic enzyme glycerol-3-phosphate dehydrogenase [NAD(+)] to synthesize sn-glycerol 3-phosphate. Second, the mitochondrial outer membrane enzyme glycerol-3-phosphate acyltransferase esterifies an acyl-group to the sn-1 position of sn-glycerol 3-phosphate to form 1-acyl-sn-glycerol 3-phosphate (lysophosphatidic acid or LPA). Third, the enzyme 1-acyl-sn-glycerol-3-phosphate acyltransferase converts LPA into phosphatidic acid (PA or 1,2-diacyl-sn-glycerol 3-phosphate) by esterifying an acyl-group to the sn-2 position of the glycerol backbone. PA is then transferred to the inner mitochondrial membrane to continue cardiolipin synthesis. Fourth, magnesium-dependent phosphatidate cytidylyltransferase catalyzes the conversion of PA into CDP-diacylglycerol. Fifth, CDP-diacylglycerol--glycerol-3-phosphate 3-phosphatidyltransferase synthesizes phosphatidylglycerophosphate (PGP). Sixth, phosphatidylglycerophosphatase and protein-tyrosine phosphatase dephosphorylates PGP to form phosphatidylglycerol (PG). Last, cardiolipin synthase catalyzes the synthesis of cardiolipin by transferring a phosphatidyl group from a second CDP-diacylglycerol to PG. It requires a divalent metal cation cofactor.

## References
PMID 15057822, PMID 22673903, PMID 15489334, PMID 15632090